Murein Biosynthesis in an organism or community that the file does not name
Subsystem of GCF_022693485.1 (pascalaldo/bigg_models_data), a genome-scale metabolic model of an organism or community that the file does not name. It holds 11 reactions and 6 genes.
The model file names no subsystems; reactions are grouped by the subsystem or pathway that their identifiers have in BiGG, VMH, KEGG or MetaCyc, so a group may be only a fragment of its pathway.

- H2O + Two linked disacharide pentapeptide and tripeptide murein units (uncrosslinked, middle of chain) → D-Alanine + Two linked disacharide tetrapeptide and tripeptide murein units (uncrosslinked, middle of chain) in the periplasm. Murein D,D-carboxypeptidase (murein5p3p) (periplasm) (EC 3.4.16.4), encoded by CLOINNGCF_022693485_13220.
- 2 Undecaprenyl-diphospho-N-acetylmuramoyl-(N-acetylglucosamine)-L-ala-D-glu-meso-2,6-diaminopimeloyl-D-ala-D-ala [cytosol] → 2 H+ [cytosol] + Two linked disacharide pentapeptide murein units (uncrosslinked, middle of chain) [periplasm] + 2 Undecaprenyl diphosphate [cytosol]. Murein polymerizing transglycosylase, encoded by CLOINNGCF_022693485_10380 or CLOINNGCF_022693485_14330 or CLOINNGCF_022693485_17945 or CLOINNGCF_022693485_19310 or CLOINNGCF_022693485_22480 or (CLOINNGCF_022693485_10380 and CLOINNGCF_022693485_14330) or (CLOINNGCF_022693485_10380 and CLOINNGCF_022693485_22480) or (CLOINNGCF_022693485_17945 and CLOINNGCF_022693485_22480).
- Two linked disacharide pentapeptide murein units (uncrosslinked, middle of chain) → D-Alanine + Two disacharide linked murein units, pentapeptide crosslinked tetrapeptide (A2pm->D-ala) (middle of chain) in the periplasm. Murein crosslinking transpeptidase 1A:(A2pm->D-ala) (periplasm), encoded by CLOINNGCF_022693485_10380 or CLOINNGCF_022693485_17945.
- H2O + Two disacharide linked murein units, pentapeptide crosslinked tetrapeptide (A2pm->D-ala) (middle of chain) → D-Alanine + Two disacharide linked murein units, tetrapeptide corsslinked tetrapeptide (A2pm->D-ala) (middle of chain) in the periplasm. Murein D,D-carboxypeptidase (murein5px4p) (periplasm) (EC 3.4.16.4), encoded by CLOINNGCF_022693485_13220.
- Two linked disacharide pentapeptide murein units (uncrosslinked, middle of chain) → D-Alanyl-D-alanine + Two disacharide linked murein units, pentapeptide corsslinked tripeptide (A2pm->A2pm) (middle of chain) in the periplasm. Murein crosslinking transpeptidase 1B:(A2pm->A2pm) (periplasm), encoded by CLOINNGCF_022693485_10380 or CLOINNGCF_022693485_17945.
- H2O + Two linked disacharide pentapeptide murein units (uncrosslinked, middle of chain) → D-Alanine + Two linked disacharide pentapeptide and tetrapeptide murein units (uncrosslinked, middle of chain) in the periplasm. Murein D,D-carboxypeptidase (murein5p5p) (periplasm) (EC 3.4.16.4), encoded by CLOINNGCF_022693485_13220.
- H2O + Two linked disacharide pentapeptide and tetrapeptide murein units (uncrosslinked, middle of chain) → D-Alanine + Two linked disacharide tetrapeptide murein units (uncrosslinked, middle of chain) in the periplasm. Murein D,D-carboxypeptidase (murein5p4p) (periplasm) (EC 3.4.16.4), encoded by CLOINNGCF_022693485_13220.
- H2O + Two linked disacharide tetrapeptide murein units (uncrosslinked, middle of chain) → D-Alanine + Two linked disacharide tetrapeptide and tripeptide murein units (uncrosslinked, middle of chain) in the periplasm. Murein L,D-carboxypeptidase (murein4p4p) (periplasm) (EC 3.4.17.13), no gene assigned.
- Two linked disacharide pentapeptide murein units (uncrosslinked, middle of chain) [periplasm] + Undecaprenyl-diphospho-N-acetylmuramoyl-(N-acetylglucosamine)-L-ala-D-glu-meso-2,6-diaminopimeloyl-D-ala-D-ala [cytosol] → H+ [cytosol] + Three linked disacharide pentapeptide murein units (uncrosslinked, middle of chain) [periplasm] + Undecaprenyl diphosphate [cytosol]. Murein polymerizing transglycosylase 2 (three linked units), encoded by CLOINNGCF_022693485_10380 or CLOINNGCF_022693485_14330 or CLOINNGCF_022693485_17945 or CLOINNGCF_022693485_22480 or (CLOINNGCF_022693485_10380 and CLOINNGCF_022693485_14330) or (CLOINNGCF_022693485_10380 and CLOINNGCF_022693485_22480) or (CLOINNGCF_022693485_17945 and CLOINNGCF_022693485_22480).
- Three linked disacharide pentapeptide murein units (uncrosslinked, middle of chain) → 2 D-Alanine + Three disacharide linked murein units (pentapeptide crosslinked tetrapeptide (A2pm->D-ala) tetrapeptide corsslinked tetrapeptide (A2pm->D-ala)) (middle of chain) in the periplasm. Murein crosslinking transpeptidase 1A:(A2pm->D-ala) (periplasm), encoded by CLOINNGCF_022693485_10380 or CLOINNGCF_022693485_17945.
- H2O + Three disacharide linked murein units (pentapeptide crosslinked tetrapeptide (A2pm->D-ala) tetrapeptide corsslinked tetrapeptide (A2pm->D-ala)) (middle of chain) → D-Alanine + Three disacharide linked murein units (tetrapeptide crosslinked tetrapeptide (A2pm->D-ala) & tetrapeptide corsslinked tetrapeptide (A2pm->D-ala)) (middle of chain) in the periplasm. Murein D,D-carboxypeptidase (murein5px4px4p) (periplasm) (EC 3.4.16.4), encoded by CLOINNGCF_022693485_13220.